Fructose and mannose metabolism in Faecalibacterium prausnitzii
Subsystem of Faecalibacterium_prausnitzii_SL3_3_kbase_refined (hzauzqy/Exogenous-Nutrients), a genome-scale metabolic model of Faecalibacterium prausnitzii. It holds 8 reactions and 13 genes.

- D-Fructose 1-phosphate <-> Dihydroxyacetone phosphate + D-Glyceraldehyde in the cytosol. D-Fructose 1-Phosphate D-Glyceraldehyde-3-Phosphate-Lyase (EC 4.1.2.13), encoded by Faecalibacterium_prausnitzii_SL3_3.fna_assembly.RAST.CDS.608.
- L-Rhamnulose 1-phosphate <-> Dihydroxyacetone phosphate + (S)-lactaldehyde in the cytosol. Rhamnulose-1-phosphate aldolase (EC 4.1.2.19), encoded by Faecalibacterium_prausnitzii_SL3_3.fna_assembly.RAST.CDS.2741.
- ATP + D-Fructose -> ADP + D-Fructose 6-phosphate + H+ in the cytosol. Hexokinase (D-Fructose:ATP) (EC 2.7.1.1, 2.7.1.4), encoded by Faecalibacterium_prausnitzii_SL3_3.fna_assembly.RAST.CDS.134.
- D-Mannose 6-phosphate <-> D-Fructose 6-phosphate in the cytosol. Mannose-6-Phosphate Isomerase (EC 5.3.1.8), encoded by Faecalibacterium_prausnitzii_SL3_3.fna_assembly.RAST.CDS.3054 or Faecalibacterium_prausnitzii_SL3_3.fna_assembly.RAST.CDS.1853.
- H2O + mannotriose (beta-1,4) <-> D-Galactose + Melibiose in the cytosol. Alpha-galactosidase (EC 3.2.1.22), encoded by Faecalibacterium_prausnitzii_SL3_3.fna_assembly.RAST.CDS.2569 or Faecalibacterium_prausnitzii_SL3_3.fna_assembly.RAST.CDS.2570 or Faecalibacterium_prausnitzii_SL3_3.fna_assembly.RAST.CDS.1855.
- D-Mannose 1-phosphate <-> D-Mannose 6-phosphate in the cytosol. Phosphomannomutase (EC 5.4.2.8), encoded by Faecalibacterium_prausnitzii_SL3_3.fna_assembly.RAST.CDS.2957 or Faecalibacterium_prausnitzii_SL3_3.fna_assembly.RAST.CDS.3052 or Faecalibacterium_prausnitzii_SL3_3.fna_assembly.RAST.CDS.1854.
- L-Rhamnose <-> L-Rhamnulose in the cytosol. L-rhamnose isomerase (EC 5.3.1.14), encoded by Faecalibacterium_prausnitzii_SL3_3.fna_assembly.RAST.CDS.2742.
- ATP + L-Rhamnulose -> ADP + H+ + L-Rhamnulose 1-phosphate in the cytosol. rhamnulokinase (EC 2.7.1.5), encoded by Faecalibacterium_prausnitzii_SL3_3.fna_assembly.RAST.CDS.2743.